One subsystem of 28123.0 (lanl/friendlyNets), a genome-scale metabolic model of Porphyromonas asaccharolytica: 4 reactions and 4 genes.
The model file names no subsystems; reactions are grouped by the subsystem or pathway that their identifiers have in BiGG, VMH, KEGG or MetaCyc, so a group may be only a fragment of its pathway.

reaction | equation | compartment | EC | gene rule | PMID
1-Deoxy-D-xylulose-5-phosphate pyruvate-lyase (carboxylating) | Pyruvate + H+ + Glyceraldehyde3-phosphate → CO2 + 1-deoxy-D-xylulose5-phosphate | cytosol | 2.2.1.7 | EFR34354.1 | -
ATP:thiamin-phosphate phosphotransferase | Thiamine phosphate + ATP + H+ → TPP + ADP | cytosol | 2.7.4.16 | EFR34827.1 | -
2-(2-carboxy-4-methylthiazol-5-yl)ethyl phosphate isomerase | (2R,5Z)-4-methyl-5-[2-(phosphonatooxy)ethylidene]-2,5-dihydro-1,3-thiazole-2-carboxylate → 2-(2-Carboxy-4-methylthiazol-5-yl)ethyl phosphate | cytosol | 5.3.99.10 | EFR33873.1 | -
thiC (gene name) | S-Adenosyl-L-methionine + AIR ⇌ CO + 5'-Deoxyadenosine + Formate + L-Methionine + H+ + 4-Amino-5-phosphomethyl-2-methylpyrimidine | cytosol | 4.1.99.17 | EFR33875.1 | -

Subsystem: Thiamine metabolism